aerobic respiration I (cytochrome c) in Akkermansia muciniphila
Subsystem of YL44 (AGStecher/OMM12-Resource), a genome-scale metabolic model of Akkermansia muciniphila. It holds 6 reactions and 3 genes.

- Fumarate + Menaquinol 8 => Succinate + Menaquinone 8 in the cytosol. fumarate reductase (EC 1.3.5.1), encoded by QQR33131_1 and (QQR33218_1 or QQR34392_1).
- Succinate + Ubiquinone-8 => Fumarate + Ubiquinol-8 in the cytosol. fumarate reductase complex (i.e. FRD, involved in anaerobic respiration, repressed in aerobic respiration) (EC 1.3.5.1), encoded by QQR33218_1 or QQR34392_1.
- Fumarate + 2-Demethylmenaquinol 8 => Succinate + 2-Demethylmenaquinone 8 in the cytosol. fumarate reductase (EC 1.3.5.1), encoded by QQR33131_1 and (QQR33218_1 or QQR34392_1).
- Succinate + Ubiquinone-6 => Fumarate + Ubiquinol-6 in the cytosol. Succinic dehydrogenase (EC 1.3.5.1), encoded by QQR33218_1 or QQR34392_1.
- Fumarate [cytosol] + mql7 [extracellular space] <=> Succinate [cytosol] + Menaquinone 7 [extracellular space]. succinate dehydrogenase (menaquinol 7:0 proton) (EC 1.3.5.1), encoded by QQR33131_1 and (QQR33218_1 or QQR34392_1).
- Fumarate [cytosol] + methymenaquinol 7 [extracellular space] => Succinate [cytosol] + methylmenaquinone 7 [extracellular space]. succinate dehydrogenase (methylmenaquinol 7: 0proton) (EC 1.3.5.1), encoded by QQR33131_1 and (QQR33218_1 or QQR34392_1).

Genes: QQR33131_1, QQR33218_1, QQR34392_1